De Novo Triacylglycerol Biosynthesis TG(18:0/20:2(11Z,14Z)/20:5(5Z,8Z,11Z,14Z,17Z)) (SMP0090002, PW091022)

Organism: Rattus norvegicus
Category: Metabolic

Summary
A triglyceride (TG, triacylglycerol, TAG, or triacylglyceride) is an ester derived from glycerol and three fatty acids. Triglycerides are the main constituents of body fat in humans and other animals, as well as vegetable fat. They are also present in the blood to enable the bidirectional transference of adipose fat and blood glucose from the liver, and are a major component of human skin oils (Wikipedia). De novo biosynthesis of triglycerides is also known as the phosphatidic acid pathway, and it is mainly associated with the liver and adipose tissue. All membrane-localized enzymes are coloured dark green in the image. First, dihydroxyacetone phosphate (or glycerone phosphate) from glycolysis is used by the cytosolic enzyme glycerol-3-phosphate dehydrogenase [NAD(+)] to synthesize sn-glycerol 3-phosphate. Second, the mitochondrial outer membrane enzyme glycerol-3-phosphate acyltransferase esterifies an acyl-group to the sn-1 position of sn-glycerol 3-phosphate to form 1-acyl-sn-glycerol 3-phosphate (lysophosphatidic acid or LPA). The next three steps are localized to the endoplasmic reticulum membrane. The enzyme 1-acyl-sn-glycerol-3-phosphate acyltransferase converts LPA into phosphatidic acid (1,2-diacyl-sn-glycerol 3-phosphate) by esterifying an acyl-group to the sn-2 position of the glycerol backbone. Next, magnesium-dependent phosphatidate phosphatase catalyzes the conversion of phosphatidic acid into diacylglycerol. Last, the enzyme diacylglycerol O-acyltransferase synthesizes triacylglycerol from diacylglycerol and a fatty acyl-CoA.

Proteins
Glycerol-3-phosphate dehydrogenase [NAD(+)] (Gpd1l, D3ZAP9); Glycerol-3-phosphate acyltransferase 2, mitochondrial (Gpat2, D3ZI76); 1-acylglycerol-3-phosphate O-acyltransferase 1; Lipin 2; Diacylglycerol O-acyltransferase 1 (Dgat1, Q9ERM3)

Metabolites
Coenzyme A; DG(18:0/20:2(11Z,14Z)/0:0); Dihydroxyacetone phosphate; Eicosadienoyl-CoA; Eicosapentaenoyl-CoA; Glycerol 3-phosphate; Hydrogen Ion; LPA(18:0/0:0); NAD; NADH; PA(18:0/20:2(11Z,14Z)); Phosphate; Stearoyl-CoA; TG(18:0/20:2(11Z,14Z)/20:5(5Z,8Z,11Z,14Z,17Z)); Water

Reactions
1. NADH + Dihydroxyacetone phosphate + Hydrogen Ion => NAD + Glycerol 3-phosphate; catalyst: Glycerol-3-phosphate dehydrogenase [NAD(+)], cytoplasmic (Gpd1l)
2. Stearoyl-CoA + Glycerol 3-phosphate => Coenzyme A + LPA(18:0/0:0); catalyst: Glycerol-3-phosphate acyltransferase 2, mitochondrial (Gpat2)
3. Transport: LPA(18:0/0:0) [Mitochondrial Outer Membrane] => LPA(18:0/0:0) [Endoplasmic Reticulum Membrane]
4. LPA(18:0/0:0) + Eicosadienoyl-CoA => Coenzyme A + PA(18:0/20:2(11Z,14Z)); catalyst: 1-acylglycerol-3-phosphate O-acyltransferase 1
5. Water + PA(18:0/20:2(11Z,14Z)) => Phosphate + DG(18:0/20:2(11Z,14Z)/0:0); catalyst: Lipin 2
6. Eicosapentaenoyl-CoA + DG(18:0/20:2(11Z,14Z)/0:0) => Coenzyme A + TG(18:0/20:2(11Z,14Z)/20:5(5Z,8Z,11Z,14Z,17Z)); catalyst: Diacylglycerol O-acyltransferase (Dgat1)

Linked pathways
Glycolysis via Dihydroxyacetone phosphate